One subsystem of RECON4_modified (SysBioChalmers/EnzymeConstrained_humanModels), a genome-scale metabolic model of an organism or community that the file does not name: 7 reactions and 2 genes.

- 3 O2 + 2 protoporphyrinogen IX => 6 H2O + 2 protoporphyrin in the mitochondria. Protoporphyrinogen Oxidase, Mitochondrial (EC 1.3.3.4), encoded by PPOX. PMID 8771201.
- Fe2+ + protoporphyrin => 2 H+ + heme in the mitochondria. Ferrochelatase, Mitochondrial (EC 4.99.1.1), encoded by FECH. PMID 7983009.
- coproporphyrinogen III => coproporphyrin III + 6 H+ in the cytosol. RE3052C (EC 1.1.1.184), no gene assigned. PMID 11281297.
- uroporphyrinogen III => 6 H+ + uroporphyrin III in the cytosol. RE3053C (EC 1.1.1.1), no gene assigned. PMID 11281297.
- uroporphyrinogen III => 6 H+ + uroporphyrin I in the cytosol. RE3637C (EC 6.2.1.3), no gene assigned. PMID 11281297.
- 1.5 O2 + protoporphyrinogen IX => 3 H2O + protoporphyrin in the cytosol. Protoporphyrinogen Oxidase (Aerobic), no gene assigned. PMID 21749716.
- Fe2+ + protoporphyrin => 2 H+ + heme in the cytosol. Ferrochelatase, Cytosol, no gene assigned. PMID 21749716.

Subsystem: Heme synthesis